Transport in Erysipelothrix larvae
Subsystem of 1514105.0 (lanl/friendlyNets), a genome-scale metabolic model of Erysipelothrix larvae. It holds 98 reactions and 118 genes.
The model file names no subsystems; reactions are grouped by the subsystem or pathway that their identifiers have in BiGG, VMH, KEGG or MetaCyc, so a group may be only a fragment of its pathway.

1. D-galactose transport via ABC system (rxn05162_c0)
   Galactose [extracellular space] + H2O [cytosol] + ATP [cytosol] → Galactose [cytosol] + ADP [cytosol] + Phosphate [cytosol] + H+ [cytosol]
   Genes: WP_067632874.1 or WP_078055111.1 or WP_067632877.1

2. L-methionine R-oxide transport via ABC system (rxn05614_c0)
   L-methionine R-oxide [extracellular space] + H2O [cytosol] + ATP [cytosol] → L-methionine R-oxide [cytosol] + ADP [cytosol] + Phosphate [cytosol] + H+ [cytosol]
   Genes: WP_067632528.1 and (WP_067629991.1 or WP_067629982.1 or WP_067629996.1)

3. Lead (Pb+2) ABC transporter (rxn10344_c0)
   Pb [cytosol] + H2O [cytosol] + ATP [cytosol] → Pb [extracellular space] + ADP [cytosol] + Phosphate [cytosol] + H+ [cytosol]
   Genes: WP_067633483.1 or WP_067630386.1 or WP_067633150.1 or WP_067632383.1

4. oligopeptide-transporting ATPase (rxn05542_c0), EC 3.6.3.23, 3.A.1.5.-
   L-alanylglycine [extracellular space] + H2O [cytosol] + ATP [cytosol] → L-alanylglycine [cytosol] + ADP [cytosol] + Phosphate [cytosol] + H+ [cytosol]
   Genes: WP_067631633.1

5. Dipeptide transport via ABC system (ala-thr) (rxn05545_c0), EC 3.A.1.5.-
   ala-L-Thr-L [extracellular space] + H2O [cytosol] + ATP [cytosol] → ala-L-Thr-L [cytosol] + ADP [cytosol] + Phosphate [cytosol] + H+ [cytosol]
   Genes: WP_067631633.1

6. Dipeptide transport via ABC system (ala-glu) (rxn05541_c0), EC 3.A.1.5.-
   ala-L-glu-L [extracellular space] + H2O [cytosol] + ATP [cytosol] → ala-L-glu-L [cytosol] + ADP [cytosol] + Phosphate [cytosol] + H+ [cytosol]
   Genes: WP_067631633.1

7. salicin transport via PEP:Pyr PTS (rxn05647_c0)
   Salicin [extracellular space] + Phosphoenolpyruvate [cytosol] ⇌ Salicin-6P [cytosol] + Pyruvate [cytosol]
   Genes: WP_067631791.1

8. D-glucosamine transport via PEP:Pyr PTS (rxn05569_c0)
   GLUM [extracellular space] + Phosphoenolpyruvate [cytosol] ⇌ D-Glucosamine phosphate [cytosol] + Pyruvate [cytosol]
   Genes: WP_067631791.1

9. D-fructose transport via PEP:Pyr PTS (rxn05560_c0)
   D-Fructose [extracellular space] + Phosphoenolpyruvate [cytosol] ⇌ D-fructose-1-phosphate [cytosol] + Pyruvate [cytosol]
   Genes: WP_067630647.1 or WP_067633287.1 or WP_067630647.1 or WP_067631791.1 or WP_067633283.1 or WP_067630647.1

10. mannitol transport via PEP:Pyr PTS (rxn05617_c0)
   D-Mannitol [extracellular space] + Phosphoenolpyruvate [cytosol] ⇌ D-mannitol-1-phosphate [cytosol] + Pyruvate [cytosol]
   Genes: WP_078055085.1 or WP_067632023.1 or WP_067631791.1 or WP_067632023.1 or WP_067632023.1

11. maltose transport via PEP:Pyr PTS (rxn05607_c0)
   Maltose [extracellular space] + Phosphoenolpyruvate [cytosol] ⇌ maltose-6-phosphate [cytosol] + Pyruvate [cytosol]
   Genes: WP_067631791.1 or WP_067631354.1 or WP_067631354.1

12. sucrose transport via PEP:Pyr PTS (rxn05655_c0)
   Sucrose [extracellular space] + Phosphoenolpyruvate [cytosol] ⇌ 6-Phosphosucrose [cytosol] + Pyruvate [cytosol]
   Genes: WP_067631305.1 or WP_067631791.1 or WP_067631305.1

13. Galactitol transport via PEP:Pyr PTS (rxn05567_c0)
   Dulcose [extracellular space] + Phosphoenolpyruvate [cytosol] ⇌ Galactitol 1-phosphate [cytosol] + Pyruvate [cytosol]
   Genes: WP_067631791.1 or WP_067633269.1

14. N-Acetyl-D-glucosamine transport via PEP:Pyr PTS (rxn05485_c0)
   N-Acetyl-D-glucosamine [extracellular space] + Phosphoenolpyruvate [cytosol] ⇌ Pyruvate [cytosol] + N-Acetyl-D-glucosamine 6-phosphate [cytosol]
   Genes: WP_067631791.1

15. arbutin transport via PEP:Pyr PTS (rxn05501_c0)
   Ursin [extracellular space] + Phosphoenolpyruvate [cytosol] ⇌ Arbutin-6P [cytosol] + Pyruvate [cytosol]
   Genes: WP_067631791.1

16. D-sorbitol transport via PEP:Pyr PTS (periplasm) (rxn09242_c0)
   Sorbitol [extracellular space] + Phosphoenolpyruvate [cytosol] ⇌ Sorbitol 6-phosphate [cytosol] + Pyruvate [cytosol]
   Genes: WP_067631791.1

17. D-mannose transport via PEP:Pyr PTS (rxn05610_c0)
   D-Mannose [extracellular space] + Phosphoenolpyruvate [cytosol] ⇌ D-mannose-6-phosphate [cytosol] + Pyruvate [cytosol]
   Genes: WP_067631791.1 or WP_232505369.1 or WP_078055163.1

18. D-glucose transport via PEP:Pyr PTS (rxn05226_c0)
   D-Glucose [extracellular space] + Phosphoenolpyruvate [cytosol] ⇌ Pyruvate [cytosol] + D-glucose-6-phosphate [cytosol]
   Genes: WP_067633970.1 or WP_067631247.1 or WP_067631791.1 or WP_067631345.1 or WP_067634219.1

19. trehalose transport via PEP:Pyr PTS (rxn02005_c0)
   TRHL [extracellular space] + Phosphoenolpyruvate [cytosol] ⇌ Pyruvate [cytosol] + Trehalose 6-phosphate [cytosol]
   Genes: WP_067631791.1 or WP_067634044.1 or WP_067634044.1

20. cellobiose transport via PEP:Pyr PTS (rxn05518_c0)
   CELB [extracellular space] + Phosphoenolpyruvate [cytosol] ⇌ Pyruvate [cytosol] + cellobiose 6-phoshate [cytosol]
   Genes: WP_067629842.1 or WP_067634137.1 or WP_067633216.1 or WP_067629840.1 or WP_067633228.1 or WP_067630923.1 or WP_067633874.1 or WP_232505357.1 or WP_067631578.1 or WP_067633210.1 or WP_067634133.1 or WP_067631582.1 or WP_257721652.1 or WP_067633875.1 or WP_067633244.1 or WP_067633458.1 or WP_067633985.1 or WP_232505363.1 or WP_067631534.1 or WP_067633232.1 or WP_067634469.1 or WP_232505374.1 or WP_067633198.1 or WP_067634135.1 or WP_067633214.1 or WP_067630378.1 or WP_067633045.1 or WP_067632450.1 or WP_067632300.1 or WP_067633876.1

21. Cadmium-translocating P-type ATPase (rxn05516_c0), EC 3.6.3.3, 3.6.3.46, 3.A.3.-.-
   Cd2+ [cytosol] + H2O [cytosol] + ATP [cytosol] → Cd2+ [extracellular space] + ADP [cytosol] + Phosphate [cytosol] + H+ [cytosol]
   Genes: WP_067633483.1 or WP_067630386.1 or WP_067633150.1 or WP_067632383.1

22. ATP phosphohydrolase (glycerol-3-phosphate-importing) (rxn05158_c0), EC 3.6.3.20, 7.6.2.j
   Glycerol-3-phosphate [extracellular space] + H2O [cytosol] + ATP [cytosol] → ADP [cytosol] + Phosphate [cytosol] + H+ [cytosol] + Glycerol-3-phosphate [cytosol]
   Genes: WP_067634208.1 or WP_067634194.1

23. Na+/glutamate symport (rxn05298_c0)
   L-Glutamate [extracellular space] + Na+ [extracellular space] ⇌ Na+ [cytosol] + L-Glutamate [cytosol]
   Genes: WP_067632590.1 or WP_067634453.1

24. GLUt2 (rxn05297_c0)
   L-Glutamate [extracellular space] + H+ [extracellular space] ⇌ L-Glutamate [cytosol] + H+ [cytosol]
   Genes: WP_067632590.1

25. oligopeptide-transporting ATPase (rxn05539_c0), EC 3.6.3.23, 3.A.1.5.-
   Cys-Gly [extracellular space] + H2O [cytosol] + ATP [cytosol] → Cys-Gly [cytosol] + ADP [cytosol] + Phosphate [cytosol] + H+ [cytosol]
   Genes: WP_067631633.1

26. Ammonia transport via diffusion (rxn05466_c0)
   NH3 [extracellular space] ⇌ NH3 [cytosol]
   Genes: WP_067632177.1

27. arginine/ornithine antiporter (periplasm) (rxn08153_c0)
   L-Arginine [extracellular space] + Ornithine [cytosol] ⇌ L-Arginine [cytosol] + Ornithine [extracellular space]
   Genes: WP_067632566.1 or WP_067632580.1

28. potassium irreversible transport via proton symporter (rxn05595_c0), EC 2.A.37.-.-
   H+ [extracellular space] + K+ [extracellular space] ⇌ K+ [cytosol] + H+ [cytosol]
   Genes: WP_067633190.1

29. oligopeptide-transporting ATPase (rxn05535_c0), EC 3.6.3.23, 3.A.1.5.-
   Gly-Met [extracellular space] + H2O [cytosol] + ATP [cytosol] → Gly-Met [cytosol] + ADP [cytosol] + Phosphate [cytosol] + H+ [cytosol]
   Genes: WP_067631633.1

30. phosphate-transporting ATPase (rxn05145_c0), EC 3.6.3.27, 3.A.1.7.-, 7.3.2.1
   Phosphate [extracellular space] + H2O [cytosol] + ATP [cytosol] → ADP [cytosol] + 2 Phosphate [cytosol] + H+ [cytosol]
   Genes: WP_067632092.1 or WP_067632094.1 or WP_067632096.1 or WP_067632091.1 or WP_067633467.1 or WP_067631058.1 or WP_067633524.1 or WP_067630022.1 or WP_067630400.1 or WP_067630241.1 or WP_067631785.1 or WP_067631901.1 or WP_067631479.1

31. nonpolar-amino-acid-transporting ATPase (rxn05219_c0), EC 3.6.3.22
   L-Methionine [extracellular space] + H2O [cytosol] + ATP [cytosol] → L-Methionine [cytosol] + ADP [cytosol] + Phosphate [cytosol] + H+ [cytosol]
   Genes: (WP_067632528.1 and (WP_067629991.1 or WP_067629982.1 or WP_067629996.1)) or WP_067632530.1

32. Transport of citrate, extracellular (rxn05211_c0), EC 2.A.1.6.-
   Citrate [extracellular space] + H+ [extracellular space] ⇌ Citrate [cytosol] + H+ [cytosol]
   Genes: WP_067633569.1

33. zinc transport via ABC system (rxn05150_c0), EC 3.A.1.15.-, 7.2.2.s
   Zn2+ [extracellular space] + H2O [cytosol] + ATP [cytosol] → Zn2+ [cytosol] + ADP [cytosol] + Phosphate [cytosol] + H+ [cytosol]
   Genes: WP_067630809.1 or WP_067632197.1 or WP_067631867.1 or WP_067630969.1

34. oligopeptide-transporting ATPase (rxn05533_c0), EC 3.6.3.23, 3.A.1.5.-
   ala-L-asp-L [extracellular space] + H2O [cytosol] + ATP [cytosol] → ala-L-asp-L [cytosol] + ADP [cytosol] + Phosphate [cytosol] + H+ [cytosol]
   Genes: WP_067631633.1

35. Gly-Phe ABC transporters (rxn12850_c0), EC 3.A.1.5.-
   Gly-Phe [extracellular space] + H2O [cytosol] + ATP [cytosol] → ADP [cytosol] + Phosphate [cytosol] + H+ [cytosol] + Gly-Phe [cytosol]
   Genes: WP_067631633.1

36. spermidine transport via ABC system (rxn05175_c0), EC 3.6.3.31
   Spermidine [extracellular space] + H2O [cytosol] + ATP [cytosol] → Spermidine [cytosol] + ADP [cytosol] + Phosphate [cytosol] + H+ [cytosol]
   Genes: WP_067633639.1 or WP_067632312.1 or WP_067632314.1 or WP_067633633.1 or WP_067633637.1 or WP_067633635.1 or WP_067632310.1

37. D-methionine transport via ABC system (rxn05183_c0), EC 7.4.2.j
   D-Methionine [extracellular space] + H2O [cytosol] + ATP [cytosol] → D-Methionine [cytosol] + ADP [cytosol] + Phosphate [cytosol] + H+ [cytosol]
   Genes: WP_067632528.1 and (WP_067629991.1 or WP_067629982.1 or WP_067629996.1)

38. Gly-Cys ABC transporters (rxn12848_c0), EC 3.A.1.5.-
   Gly-Cys [extracellular space] + H2O [cytosol] + ATP [cytosol] → ADP [cytosol] + Phosphate [cytosol] + H+ [cytosol] + Gly-Cys [cytosol]
   Genes: WP_067631633.1 or WP_067630161.1 or WP_067631641.1 or WP_067630162.1 or WP_067631639.1

39. putrescine transport via ABC system (rxn05163_c0), EC 3.6.3.31
   Putrescine [extracellular space] + H2O [cytosol] + ATP [cytosol] → Putrescine [cytosol] + ADP [cytosol] + Phosphate [cytosol] + H+ [cytosol]
   Genes: WP_067633639.1 or WP_067632312.1 or WP_067633635.1 or WP_067632310.1 or WP_067632314.1 or WP_067633633.1 or WP_067633637.1

40. oligopeptide-transporting ATPase (rxn05547_c0), EC 3.6.3.23, 3.A.1.5.-
   Gly-Gln [extracellular space] + H2O [cytosol] + ATP [cytosol] → ADP [cytosol] + Phosphate [cytosol] + H+ [cytosol] + Gly-Gln [cytosol]
   Genes: WP_067631633.1

41. L-arabinose transport via ABC system (rxn05173_c0)
   L-Arabinose [extracellular space] + H2O [cytosol] + ATP [cytosol] → ADP [cytosol] + Phosphate [cytosol] + H+ [cytosol] + L-Arabinose [cytosol]
   Genes: WP_067634337.1 or WP_078055169.1 or WP_067634336.1

42. Maltose-ABC transport (rxn05170_c0), EC 3.6.3.18, 3.6.3.19, 3.A.1.1.-
   H2O [cytosol] + ATP [cytosol] + Maltose [extracellular space] → ADP [cytosol] + Phosphate [cytosol] + H+ [cytosol] + Maltose [cytosol]
   Genes: WP_067630465.1 or WP_067634202.1 or WP_099091532.1

43. formate transport in via proton symport (rxn05559_c0)
   Formate [extracellular space] + H+ [extracellular space] ⇌ Formate [cytosol] + H+ [cytosol]
   Genes: WP_067634351.1

44. Gly-Try ABC transporters (rxn12851_c0), EC 3.A.1.5.-
   Gly-Tyr [extracellular space] + H2O [cytosol] + ATP [cytosol] → ADP [cytosol] + Phosphate [cytosol] + H+ [cytosol] + Gly-Tyr [cytosol]
   Genes: WP_067631633.1

45. cobalt (Co+2) transport via diffusion (extracellular to periplasm) (rxn08241_c0)
   Co2+ [cytosol] ⇌ Co2+ [extracellular space]
   Genes: WP_067633502.1

46. L-methionine S-oxide transport via ABC system (rxn05613_c0)
   L-Methionine S-oxide [extracellular space] + H2O [cytosol] + ATP [cytosol] → ADP [cytosol] + Phosphate [cytosol] + H+ [cytosol] + L-Methionine S-oxide [cytosol]
   Genes: WP_067632528.1 and (WP_067629991.1 or WP_067629982.1 or WP_067629996.1)

47. Mercury (Hg+2) ABC transporter (periplasm) (rxn08715_c0)
   Hg2+ [cytosol] + H2O [cytosol] + ATP [cytosol] → Hg2+ [extracellular space] + ADP [cytosol] + Phosphate [cytosol] + H+ [cytosol]
   Genes: WP_067633483.1 or WP_067630386.1 or WP_067633150.1 or WP_067632383.1

48. oligopeptide-transporting ATPase (rxn05544_c0), EC 3.6.3.23, 3.A.1.5.-
   Ala-Leu [extracellular space] + H2O [cytosol] + ATP [cytosol] → ADP [cytosol] + Phosphate [cytosol] + H+ [cytosol] + Ala-Leu [cytosol]
   Genes: WP_067631633.1

49. oligopeptide-transporting ATPase (rxn05537_c0), EC 3.6.3.23
   gly-asp-L [extracellular space] + H2O [cytosol] + ATP [cytosol] → ADP [cytosol] + Phosphate [cytosol] + H+ [cytosol] + gly-asp-L [cytosol]
   Genes: WP_067631633.1

50. phosphate transport in/out via three Na+ symporter (rxn05313_c0), EC 2.A.58.-.-
   Phosphate [extracellular space] + 3 Na+ [extracellular space] ⇌ Phosphate [cytosol] + 3 Na+ [cytosol]
   Genes: WP_232505391.1

51. Dipeptide transport via ABC system (gly-pro-L) (rxn05538_c0), EC 3.A.1.5.-
   gly-pro-L [extracellular space] + H2O [cytosol] + ATP [cytosol] → ADP [cytosol] + Phosphate [cytosol] + H+ [cytosol] + gly-pro-L [cytosol]
   Genes: WP_067631633.1

52. Gly-Leu ABC transporters (rxn12849_c0), EC 3.A.1.5.-
   Gly-Leu [extracellular space] + H2O [cytosol] + ATP [cytosol] → ADP [cytosol] + Phosphate [cytosol] + H+ [cytosol] + Gly-Leu [cytosol]
   Genes: WP_067631633.1

53. nonpolar-amino-acid-transporting ATPase (rxn05179_c0), EC 3.6.3.22
   L-Isoleucine [extracellular space] + H2O [cytosol] + ATP [cytosol] → L-Isoleucine [cytosol] + ADP [cytosol] + Phosphate [cytosol] + H+ [cytosol]
   Genes: WP_067632161.1 or WP_067632159.1 or WP_067632166.1 or WP_067632164.1 or WP_067632156.1

54. Biotin ABC transporter (rxn05223_c0)
   BIOT [extracellular space] + H2O [cytosol] + ATP [cytosol] → ADP [cytosol] + Phosphate [cytosol] + H+ [cytosol] + BIOT [cytosol]
   Genes: WP_067633570.1

55. potassium transport out via proton antiport (rxn05596_c0), EC 2.A.37.-.-
   H+ [extracellular space] + K+ [cytosol] ⇌ H+ [cytosol] + K+ [extracellular space]
   Genes: WP_067630062.1

56. ABC-type manganese permease complex (rxn05149_c0), EC 3.6.3.35, 3.A.1.15.-, 7.2.2.c
   Mn2+ [extracellular space] + H2O [cytosol] + ATP [cytosol] → Mn2+ [cytosol] + ADP [cytosol] + Phosphate [cytosol] + H+ [cytosol]
   Genes: WP_067632905.1 and WP_067632907.1 and WP_067632908.1

57. Dipeptide transport via ABC system (gly-glu) (rxn05534_c0)
   gly-glu-L [extracellular space] + H2O [cytosol] + ATP [cytosol] → ADP [cytosol] + Phosphate [cytosol] + H+ [cytosol] + gly-glu-L [cytosol]
   Genes: WP_067631633.1

58. oligopeptide-transporting ATPase (rxn05540_c0), EC 3.6.3.23, 3.A.1.5.-
   Ala-Gln [extracellular space] + H2O [cytosol] + ATP [cytosol] → ADP [cytosol] + Phosphate [cytosol] + H+ [cytosol] + Ala-Gln [cytosol]
   Genes: WP_067631633.1

59. Uracil permease (rxn05197_c0), EC 2.A.40.-.-
   Uracil [extracellular space] + H+ [extracellular space] ⇌ H+ [cytosol] + Uracil [cytosol]
   Genes: WP_067630525.1

60. ATP phosphohydrolase (polar-amino-acid-importing) (rxn05155_c0), EC 3.6.3.21, 7.4.2.1
   L-Glutamine [extracellular space] + H2O [cytosol] + ATP [cytosol] → ADP [cytosol] + Phosphate [cytosol] + L-Glutamine [cytosol] + H+ [cytosol]
   Genes: WP_067633792.1

61. Dipeptide transport via ABC system (met-ala) (rxn05536_c0), EC 3.A.1.5.-
   met-L-ala-L [extracellular space] + H2O [cytosol] + ATP [cytosol] → ADP [cytosol] + Phosphate [cytosol] + H+ [cytosol] + met-L-ala-L [cytosol]
   Genes: WP_067631633.1

62. nonpolar-amino-acid-transporting ATPase (rxn05168_c0), EC 3.6.3.22
   L-Valine [extracellular space] + H2O [cytosol] + ATP [cytosol] → L-Valine [cytosol] + ADP [cytosol] + Phosphate [cytosol] + H+ [cytosol]
   Genes: WP_067632161.1 or WP_067632159.1 or WP_067632166.1 or WP_067632164.1 or WP_067632156.1

63. Dipeptide transport via ABC system (gly-asn) (rxn05546_c0), EC 3.A.1.5.-
   gly-asn-L [extracellular space] + H2O [cytosol] + ATP [cytosol] → gly-asn-L [cytosol] + ADP [cytosol] + Phosphate [cytosol] + H+ [cytosol]
   Genes: WP_067631633.1

64. oligopeptide-transporting ATPase (rxn05543_c0), EC 3.6.3.23, 3.A.1.5.-
   Ala-His [extracellular space] + H2O [cytosol] + ATP [cytosol] → ADP [cytosol] + Phosphate [cytosol] + H+ [cytosol] + Ala-His [cytosol]
   Genes: WP_067631633.1

65. H2Ot5 (rxn05319_c0)
   H2O [cytosol] → H2O [extracellular space]

66. ATP phosphohydrolase (ferric-ion-transporting) (rxn05195_c0), EC 3.6.3.30, 7.2.2.e
   fe3 [extracellular space] + H2O [cytosol] + ATP [cytosol] → fe3 [cytosol] + ADP [cytosol] + Phosphate [cytosol] + H+ [cytosol]

67. O2 transport via diffusion (rxn05468_c0)
   O2 [extracellular space] ⇌ O2 [cytosol]

68. CO2 transporter via diffusion (rxn05467_c0)
   CO2 [extracellular space] ⇌ CO2 [cytosol]

69. CoA transporter (rxn10832_c0)
   CoA [extracellular space] → CoA [cytosol]

70. calcium transport in/out via proton antiporter (rxn05514_c0), EC 2.A.19.-.-
   Ca2+ [extracellular space] + H+ [cytosol] → Ca2+ [cytosol] + H+ [extracellular space]

71. GTP transport via diffusion (extracellular to periplasm) (rxn08680_c0)
   GTP [extracellular space] → GTP [cytosol]

72. NMN permease (periplasm) (rxn08995_c0)
   Nicotinamide ribonucleotide [extracellular space] → Nicotinamide ribonucleotide [cytosol]

73. Transport of 7,8-diaminononanoate, extracellular (rxn09689_c0)
   7-8-Diaminononanoate [cytosol] + H+ [cytosol] → H+ [extracellular space] + 7-8-Diaminononanoate [extracellular space]

74. Transport of deoxyadenosine, extracellular (rxn05317_c0)
   H+ [extracellular space] + Deoxyadenosine [extracellular space] → H+ [cytosol] + Deoxyadenosine [cytosol]

75. riboflavin transport in via proton symport (rxn05645_c0)
   H+ [extracellular space] + Riboflavin [extracellular space] → H+ [cytosol] + Riboflavin [cytosol]

76. Heme transport via ABC system (rxn05148_c0)
   H2O [cytosol] + ATP [cytosol] + Heme [extracellular space] → ADP [cytosol] + Phosphate [cytosol] + Heme [cytosol] + H+ [cytosol]

77. Thiamine transporter (rxn09657_c0)
   H+ [extracellular space] + Thiamin [extracellular space] → H+ [cytosol] + Thiamin [cytosol]

78. L-lysine transport in via proton symport (periplasm) (rxn08854_c0)
   L-Lysine [extracellular space] + H+ [extracellular space] → L-Lysine [cytosol] + H+ [cytosol]

79. chorismate transport in/out via proton symport (rxn05519_c0)
   H+ [extracellular space] + Chorismate [extracellular space] → Chorismate [cytosol] + H+ [cytosol]

80. L-tryptophan transport in via proton symport (rxn05663_c0), EC 2.A.3.1.-
   L-Tryptophan [extracellular space] + H+ [extracellular space] → L-Tryptophan [cytosol] + H+ [cytosol]

81. NADP transporter (rxn13360_c0)
   NADP [extracellular space] → NADP [cytosol]

82. Transport of 8-amino-7-oxononanoate, extracellular (rxn09701_c0)
   H+ [extracellular space] + 8-Amino-7-oxononanoate [extracellular space] → H+ [cytosol] + 8-Amino-7-oxononanoate [cytosol]

83. folate transport via proton simport (rxn05255_c0)
   H+ [extracellular space] + Folate [extracellular space] → H+ [cytosol] + Folate [cytosol]

84. 1,2 diacylglycerol transport via flipping (periplasm to cytoplasm, n-C18:0) (rxn07917_c0)
   1,2-Diacyl-sn-glycerol dioctadecanoyl [extracellular space] → 1,2-Diacyl-sn-glycerol dioctadecanoyl [cytosol]

85. ATP phosphohydrolase (disaccharide-importing) (rxn18575_c0), EC 3.6.3.18
   H2O [cytosol] + ATP [cytosol] + Sucrose [extracellular space] → ADP [cytosol] + Phosphate [cytosol] + H+ [cytosol] + Sucrose [cytosol]

86. N-acetylmuramate transport via PEP:Pyr PTS (periplasm) (rxn08048_c0)
   Phosphoenolpyruvate [cytosol] + N-Acetylmuramate [extracellular space] → Pyruvate [cytosol] + MurNAc 6-phosphate [cytosol]

87. Chloride/proton antiport (rxn08233_c0)
   H+ [cytosol] + 2 Cl- [extracellular space] → H+ [extracellular space] + 2 Cl- [cytosol]

88. TRANS-RXNBWI-115525 (rxn29260_c0)
   H+ [cytosol] + fe3 [extracellular space] → H+ [extracellular space] + fe3 [cytosol]

89. Transport of Fe2+ (rxn08473_c0)
   H+ [extracellular space] + Fe2+ [extracellular space] → H+ [cytosol] + Fe2+ [cytosol]

90. Copper transport via ABC system (rxn10481_c0)
   Cu2+ [extracellular space] + H2O [cytosol] + ATP [cytosol] → Cu2+ [cytosol] + ADP [cytosol] + Phosphate [cytosol] + H+ [cytosol]
   Genes: WP_067633483.1 or WP_067633150.1 or WP_067632383.1 or WP_067632650.1 or WP_067630386.1

91. Copper-transporting ATPase (rxn05528_c0), EC 3.6.3.-, 3.6.3.4, 3.A.3.-.-
   H2O [cytosol] + ATP [cytosol] + Cu2+ [cytosol] → ADP [cytosol] + Phosphate [cytosol] + Cu2+ [extracellular space] + H+ [cytosol]
   Genes: WP_067633483.1 or WP_067633150.1 or WP_067632383.1 or WP_067632650.1 or WP_067630386.1

92. nonpolar-amino-acid-transporting ATPase (rxn05161_c0), EC 3.6.3.22
   L-Leucine [extracellular space] + H2O [cytosol] + ATP [cytosol] → L-Leucine [cytosol] + ADP [cytosol] + Phosphate [cytosol] + H+ [cytosol]
   Genes: WP_067632166.1 or WP_067632164.1 or WP_067632156.1 or WP_067632161.1 or WP_067632159.1

93. L-leucine transport in via proton antiport (vacuolar) (rxn13339_c0)
   H+ [extracellular space] + L-Leucine [cytosol] → H+ [cytosol] + L-Leucine [extracellular space]

94. magnesium transport in/out via permease (no H+) (rxn05616_c0), EC 1.A.35.-.-
   Mg [cytosol] ⇌ Mg [extracellular space]
   Genes: WP_067633502.1

95. Mg2+-importing ATPase (rxn08924_c0), EC 3.6.3.2, 7.2.2.m
   H2O [cytosol] + ATP [cytosol] + Mg [extracellular space] → ADP [cytosol] + Phosphate [cytosol] + H+ [cytosol] + Mg [cytosol]

96. magnesium (Mg+2) transport in/out via proton antiport (periplasm) (rxn08921_c0)
   2 H+ [cytosol] + Mg [extracellular space] → 2 H+ [extracellular space] + Mg [cytosol]

97. cytochrome-aa oxidase (2 protons translocated) (rxn14424_c0)
   cytochrome-aa-red [cytosol] + 0.5 O2 [cytosol] + 4 H+ [cytosol] → cytochrome-aa-ox [cytosol] + H2O [cytosol] + 2 H+ [extracellular space]

98. cytochrome-aa reductase (menaquinol: 2 protons) (rxn14423_c0)
   Menaquinol 8 [cytosol] + cytochrome-aa-ox [cytosol] → 2 H+ [extracellular space] + Menaquinone 8 [cytosol] + cytochrome-aa-red [cytosol]

Genes: WP_067632874.1, WP_078055111.1, WP_067632877.1, WP_067632528.1, WP_067629991.1, WP_067629982.1, WP_067629996.1, WP_067633483.1, WP_067630386.1, WP_067633150.1, WP_067632383.1, WP_067631633.1, WP_067631791.1, WP_067630647.1, WP_067633287.1, WP_067633283.1, WP_067634208.1, WP_067634194.1, WP_067632590.1, WP_067634453.1, WP_067632650.1, WP_067632166.1, WP_067632164.1, WP_067632156.1, WP_067632161.1, WP_067632159.1, WP_078055085.1, WP_067632023.1, WP_067632177.1, WP_067632566.1, WP_067632580.1, WP_067631354.1, WP_067633190.1, WP_067632092.1, WP_067632094.1, WP_067632096.1, WP_067632091.1, WP_067633467.1, WP_067631058.1, WP_067633524.1, WP_067630022.1, WP_067630400.1, WP_067630241.1, WP_067631785.1, WP_067631901.1, WP_067631479.1, WP_067632530.1, WP_067633569.1, WP_067630809.1, WP_067632197.1, WP_067631867.1, WP_067630969.1, WP_067631305.1, WP_067633269.1, WP_067633639.1, WP_067632312.1, WP_067632314.1, WP_067633633.1, WP_067633637.1, WP_067633635.1, WP_067632310.1, WP_067630161.1, WP_067631641.1, WP_067630162.1, WP_067631639.1, WP_067634337.1, WP_078055169.1, WP_067634336.1, WP_232505369.1, WP_078055163.1, WP_067630465.1, WP_067634202.1, WP_099091532.1, WP_067634351.1, WP_067633502.1, WP_067633970.1, WP_067631247.1, WP_067631345.1, WP_067634219.1, WP_232505391.1, WP_067634044.1, WP_067633570.1, WP_067630062.1, WP_067632905.1, WP_067632907.1, WP_067632908.1, WP_067630525.1, WP_067633792.1, WP_067629842.1, WP_067634137.1, WP_067633216.1, WP_067629840.1, WP_067633228.1, WP_067630923.1, WP_067633874.1, WP_232505357.1, WP_067631578.1, WP_067633210.1, WP_067634133.1, WP_067631582.1, WP_257721652.1, WP_067633875.1, WP_067633244.1, WP_067633458.1, WP_067633985.1, WP_232505363.1, WP_067631534.1, WP_067633232.1, WP_067634469.1, WP_232505374.1, WP_067633198.1, WP_067634135.1, WP_067633214.1, WP_067630378.1, WP_067633045.1, WP_067632450.1, WP_067632300.1, WP_067633876.1